AGORA 1.03 Bacteroides cellulosilyticus DSM 14838: Glycerophospholipid metabolism
Organism: Bacteroides cellulosilyticus DSM 14838
123 reactions and 24 genes.

reaction | equation | compartment | EC | gene rule | PMID
AGPAT120: 1-tetradecanoyl-sn-glycerol 3-phosphate O-acyltransferase (n-C12:0) | 1-acyl-sn-glycerol 3-phosphate(2-) + Dodecanoyl-ACP (n-C12:0ACP) => acyl carrier protein + 1,2-didodecanoyl-sn-glycerol 3-phosphate | cytosol | 2.3.1.51 | 537012.5.peg.4454 | -
2MBCOATA: 2-methylbutanoyl-CoA[acyl-carrier-protein] transferase | 2-methylbutanoyl-CoA(4-) + acyl carrier protein <=> 2-methylbutanoyl-ACP,2-methylbutyryl-ACP + CoA | cytosol | - | 537012.5.peg.4240 | -
AIHPDCOATA: 14-methyl-hexa-decanoyl-ACP[acyl-carrier-protein] transferase | 14-methyl-hexa-decanoyl-ACP + CoA <=> acyl carrier protein + fa12coa,Anteiso-C17:0 CoA Anteisoheptadecanoyl-CoA | cytosol | - | 537012.5.peg.4240 | -
AIPDCOATA: 12-methyl-tetra-decanoyl-ACP[acyl-carrier-protein] transferase | 12-methyl-tetra-decanoyl-ACP + CoA <=> acyl carrier protein + fa4coa,Anteiso-C15:0 CoA Anteisopentadecanoyl-CoA | cytosol | - | 537012.5.peg.4240 | -
IBCOATA: 2-methylpropionyl-CoA[acyl-carrier-protein] transferase | acyl carrier protein + isobutyryl-CoA(4-) <=> 2-methylpropionyl-ACP,isobutyryl-ACP + CoA | cytosol | - | 537012.5.peg.4240 | -
IHDCOATA: 14-methyl-pentadecanoyl-ACP[acyl-carrier-protein] transferase | 14-methyl-pentadecanoyl-ACP + CoA <=> acyl carrier protein + fa6coa,Iso-C16:0 CoA Isohexadecanoyl-CoA | cytosol | - | 537012.5.peg.4240 | -
IHPDCOATA: 15-methyl-hexa-decanoyl-ACP[acyl-carrier-protein] transferase | 15-methyl-hexa-decanoyl-ACP + CoA <=> acyl carrier protein + fa11coa, Iso-C17:0 CoA Isoheptadecanoyl-CoA | cytosol | - | 537012.5.peg.4240 | -
IPDCOATA: 13-methyl-tetra-decanoyl-ACP[acyl-carrier-protein] transferase | 13-methyl-tetra-decanoyl-ACP + CoA <=> acyl carrier protein + fa3coa,Iso-C15:0 CoA Isopentadecanoyl-CoA | cytosol | - | 537012.5.peg.4240 | -
ITDCOATA: 12-methyl-tridecanoyl-ACP[acyl-carrier-protein] transferase | 12-methyl-tridecanoyl-ACP + CoA <=> acyl carrier protein + fa1coa,Iso-C14:0 CoA Isotetradecanoyl-CoA | cytosol | - | 537012.5.peg.4240 | -
IVCOATA: 3-methylbutanoyl-CoA[acyl-carrier-protein] transferase | acyl carrier protein + Isovaleryl-CoA <=> 3-methylbutanoyl-ACP,isovaleryl-ACP + CoA | cytosol | - | 537012.5.peg.4240 | -
PMTCOATA: hexadecanoyl-ACP[acyl-carrier-protein] transferase | CoA + Palmitoyl-ACP (n-C16:0ACP) <=> acyl carrier protein + Palmitoyl-CoA (n-C16:0CoA) | cytosol | - | 537012.5.peg.4240 | -
STCOATA: stearyl-ACP[acyl-carrier-protein] transferase | CoA + Octadecanoyl-ACP (n-C18:0ACP) <=> acyl carrier protein + Stearoyl-CoA (n-C18:0CoA) | cytosol | - | 537012.5.peg.4240 | -
TDCOATA: tetradecanoyl-ACP[acyl-carrier-protein] transferase | CoA + Myristoyl-ACP (n-C14:0ACP) <=> acyl carrier protein + Tetradecanoyl-CoA (n-C14:0CoA) | cytosol | - | 537012.5.peg.4240 | -
ACOAAGPAT140: myristoyl-1-acylglycerol-3-phosphate O-acyltransferase | 1-tetradecanoyl-sn-glycerol 3-phosphate + Tetradecanoyl-CoA (n-C14:0CoA) => CoA + 1,2-ditetradecanoyl-sn-glycerol 3-phosphate | cytosol | - | 537012.5.peg.4454 | -
DASYN140: CDP-diacylglycerol synthetase (n-C14:0) | CTP + H+ + 1,2-ditetradecanoyl-sn-glycerol 3-phosphate => CDP-1,2-ditetradecanoylglycerol + Diphosphate | cytosol | 2.7.7.41 | 537012.5.peg.2666 | -
PGSA140: Phosphatidylglycerol synthase (n-C14:0) | CDP-1,2-ditetradecanoylglycerol + Glycerol 3-phosphate => CMP + H+ + Phosphatidylglycerophosphate (ditetradecanoyl, n-C14:0) | cytosol | - | 537012.5.peg.4484 | -
PGPP140: phosphatidylglycerol phosphate phosphatase (n-C14:0) | H2O + Phosphatidylglycerophosphate (ditetradecanoyl, n-C14:0) => Phosphatidylglycerol (ditetradecanoyl, n-C14:0) + phosphate | cytosol | - | 537012.5.peg.4486 | -
CLPNS140: myristoyl-cardiolipin synthase | 2 Phosphatidylglycerol (ditetradecanoyl, n-C14:0) <=> cardiolipin (tetratetradecanoyl, n-C14:0) + Glycerol | cytosol | - | 537012.5.peg.2620 or 537012.5.peg.845 | -
CLPNS160: palmitoyl-cardiolipin synthase | 2 Phosphatidylglycerol (dihexadecanoyl, n-C16:0) <=> cardiolipin (tetrahexadecanoyl, n-C16:0) + Glycerol | cytosol | - | 537012.5.peg.2620 or 537012.5.peg.845 | -
CLPNS180: stearoyl-cardiolipin synthase | 2 Phosphatidylglycerol (dioctadecanoyl, n-C18:0) <=> cardiolipin (tetraoctadecanoyl, n-C18:0) + Glycerol | cytosol | - | 537012.5.peg.2620 or 537012.5.peg.845 | -
CLPNSAI15: anteisopentadecanoyl-cardiolipin synthase | 2 Phosphatidylglycerol (12-methyl-tetradecanoyl, anteiso-C15) <=> cardiolipin (12-methyl-tetradecanoyl, anteiso-C15) + Glycerol | cytosol | - | 537012.5.peg.2620 or 537012.5.peg.845 | -
CLPNSAI17: anteisoheptadecanoyl-cardiolipin synthase | 2 Phosphatidylglycerol (14-methyl-hexadecanoyl, anteiso-C17) <=> cardiolipin (14-methyl-hexadecanoyl, anteiso-C17) + Glycerol | cytosol | - | 537012.5.peg.2620 or 537012.5.peg.845 | -
CLPNSI14: isotetradecanoyl-cardiolipin synthase | 2 Phosphatidylglycerol (12-methyltridecanoyl, iso-C14) <=> cardiolipin (12-methyl-tridecanoyl, iso-C14) + Glycerol | cytosol | - | 537012.5.peg.2620 or 537012.5.peg.845 | -
CLPNSI15: isopentadecanoyl-cardiolipin synthase | 2 Phosphatidylglycerol (13-methyltetradecanoyl, iso-C15) <=> cardiolipin (13-methyl-tetradecanoyl, iso-C15) + Glycerol | cytosol | - | 537012.5.peg.2620 or 537012.5.peg.845 | -
CLPNSI16: isohexadecanoyl-cardiolipin synthase | 2 Phosphatidylglycerol (14-methylpentadecanoyl, iso-C16) <=> cardiolipin (14-methyl-pentadecanoyl, iso-C16) + Glycerol | cytosol | - | 537012.5.peg.2620 or 537012.5.peg.845 | -
CLPNSI17: isoheptadecanoyl-cardiolipin synthase | 2 Phosphatidylglycerol (15-methyl-hexadecanoyl, iso-C17) <=> cardiolipin (15-methyl-hexadecanoyl, iso-C17) + Glycerol | cytosol | - | 537012.5.peg.2620 or 537012.5.peg.845 | -
PSSA140: Phosphatidylserine syntase (n-C14:0) | CDP-1,2-ditetradecanoylglycerol + L-serine => CMP + H+ + phosphatidylserine (ditetradecanoyl, n-C14:0) | cytosol | - | 537012.5.peg.2583 | -
PSD140: Phosphatidylserine decarboxylase (n-C14:0) | H+ + phosphatidylserine (ditetradecanoyl, n-C14:0) => CO2 + phosphatidylethanolamine (ditetradecanoyl, n-C14:0) | cytosol | - | 537012.5.peg.2584 | -
ACOAAGPAT180: stearoyl-1-acylglycerol-3-phosphate O-acyltransferase | 1-octadecanoyl-sn-glycerol 3-phosphate + Stearoyl-CoA (n-C18:0CoA) => CoA + 1,2-dioctadecanoyl-sn-glycerol 3-phosphate | cytosol | - | 537012.5.peg.4454 | -
DASYN180: CDP-diacylglycerol synthetase (n-C18:0) | CTP + H+ + 1,2-dioctadecanoyl-sn-glycerol 3-phosphate => CDP-1,2-dioctadecanoylglycerol + Diphosphate | cytosol | 2.7.7.41 | 537012.5.peg.2666 | -
PGSA180: Phosphatidylglycerol synthase (n-C18:0) | CDP-1,2-dioctadecanoylglycerol + Glycerol 3-phosphate => CMP + H+ + Phosphatidylglycerophosphate (dioctadecanoyl, n-C18:0) | cytosol | 2.7.8.5 | 537012.5.peg.4484 | -
PGPP180: phosphatidylglycerol phosphate phosphatase (n-C18:0) | H2O + Phosphatidylglycerophosphate (dioctadecanoyl, n-C18:0) => Phosphatidylglycerol (dioctadecanoyl, n-C18:0) + phosphate | cytosol | 3.1.3.27 | 537012.5.peg.4486 | -
PSSA180: Phosphatidylserine syntase (n-C18:0) | CDP-1,2-dioctadecanoylglycerol + L-serine => CMP + H+ + phosphatidylserine (dioctadecanoyl, n-C18:0) | cytosol | 2.7.8.8 | 537012.5.peg.2583 | -
PSD180: Phosphatidylserine decarboxylase (n-C18:0) | H+ + phosphatidylserine (dioctadecanoyl, n-C18:0) => CO2 + phosphatidylethanolamine (dioctadecanoyl, n-C18:0) | cytosol | 4.1.1.65 | 537012.5.peg.2584 | -
ACOAAGPAT160: palmitoyl-1-acylglycerol-3-phosphate O-acyltransferase | 1-hexadecanoyl-sn-glycerol 3-phosphate + Palmitoyl-CoA (n-C16:0CoA) => CoA + 1,2-dihexadecanoyl-sn-glycerol 3-phosphate | cytosol | - | 537012.5.peg.4454 | -
DASYN160: CDP-diacylglycerol synthetase (n-C16:0) | CTP + H+ + 1,2-dihexadecanoyl-sn-glycerol 3-phosphate => CDP-1,2-dihexadecanoylglycerol + Diphosphate | cytosol | 2.7.7.41 | 537012.5.peg.2666 | -
PGSA160: Phosphatidylglycerol synthase (n-C16:0) | CDP-1,2-dihexadecanoylglycerol + Glycerol 3-phosphate => CMP + H+ + Phosphatidylglycerophosphate (dihexadecanoyl, n-C16:0) | cytosol | 2.7.8.5 | 537012.5.peg.4484 | -
PGPP160: phosphatidylglycerol phosphate phosphatase (n-C16:0) | H2O + Phosphatidylglycerophosphate (dihexadecanoyl, n-C16:0) => Phosphatidylglycerol (dihexadecanoyl, n-C16:0) + phosphate | cytosol | 3.1.3.27 | 537012.5.peg.4486 | -
PSSA160: Phosphatidylserine syntase (n-C16:0) | CDP-1,2-dihexadecanoylglycerol + L-serine => CMP + H+ + phosphatidylserine (dihexadecanoyl, n-C16:0) | cytosol | 2.7.8.8 | 537012.5.peg.2583 | -
PSD160: Phosphatidylserine decarboxylase (n-C16:0) | H+ + phosphatidylserine (dihexadecanoyl, n-C16:0) => CO2 + phosphatidylethanolamine (dihexadecanoyl, n-C16:0) | cytosol | 4.1.1.65 | 537012.5.peg.2584 | -
ACOAAGPATI14: isotetradecanoyl-1-acylglycerol-3-phosphate O-acyltransferase | 1-isotetradecanoyl-sn-glycerol 3-phosphate (12-methyl-tridecanoyl, iso-C14) + fa1coa,Iso-C14:0 CoA Isotetradecanoyl-CoA => CoA + H+ + 1,2-diisotetradecanoyl-sn-glycerol 3-phosphate (12-methyl-tridecanoyl, iso-C14) | cytosol | - | 537012.5.peg.4454 | -
DASYNI14: isotetradecanoyl-phosphatidate cytidylyltransferase | CTP + H+ + 1,2-diisotetradecanoyl-sn-glycerol 3-phosphate (12-methyl-tridecanoyl, iso-C14) => CDP-1,2-diisotetradecanoylglycerol (12-methyl-tridecanoyl, iso-C14) + Diphosphate | cytosol | - | 537012.5.peg.2666 | -
PGSAI14: isotetradecanoyl-CDPdiacylglycerolsn-glycerol-3-phosphate 3-phosphatidyltransferase | CDP-1,2-diisotetradecanoylglycerol (12-methyl-tridecanoyl, iso-C14) + Glycerol 3-phosphate => CMP + H+ + Phosphatidylglycerophosphate (12-methyltridecanoyl, iso-C14) | cytosol | - | 537012.5.peg.4484 | -
PGPPI14: isotetradecanoyl-Phosphatidylglycerophosphate phosphohydrolase | H2O + Phosphatidylglycerophosphate (12-methyltridecanoyl, iso-C14) => Phosphatidylglycerol (12-methyltridecanoyl, iso-C14) + phosphate | cytosol | - | 537012.5.peg.4486 | -
PSSAI14: isotetradecanoyl-CDPdiacylglycerol-serine O-phosphatidyltransferase | CDP-1,2-diisotetradecanoylglycerol (12-methyl-tridecanoyl, iso-C14) + L-serine => CMP + H+ + Phosphatidylserine (12-methyl-tridecanoyl, iso-C14) | cytosol | - | 537012.5.peg.2583 | -
PSDI14: isotetradecanoyl-phosphatidylserine decarboxylase | H+ + Phosphatidylserine (12-methyl-tridecanoyl, iso-C14) => CO2 + Phosphatidylethanolamine (12-methyl-tridecanoyl, iso-C14) | cytosol | - | 537012.5.peg.2584 | -
ACOAAGPATI15: isopentadecanoyl-1-acylglycerol-3-phosphate O-acyltransferase | 1-isopentadecanoyl-sn-glycerol 3-phosphate (13-methyl-tetradecanoyl, iso-C15) + fa3coa,Iso-C15:0 CoA Isopentadecanoyl-CoA => CoA + H+ + 1,2-diisopentadecanoyl-sn-glycerol 3-phosphate (13-methyl-tetradecanoyl, iso-C15) | cytosol | - | 537012.5.peg.4454 | -
DASYNI15: isopentadecanoyl-phosphatidate cytidylyltransferase | CTP + H+ + 1,2-diisopentadecanoyl-sn-glycerol 3-phosphate (13-methyl-tetradecanoyl, iso-C15) => CDP-1,2-diisopentadecanoylglycerol (13-methyl-tetradecanoyl, iso-C15) + Diphosphate | cytosol | - | 537012.5.peg.2666 | -
PGSAI15: isopentadecanoyl-CDPdiacylglycerolsn-glycerol-3-phosphate 3-phosphatidyltransferase | CDP-1,2-diisopentadecanoylglycerol (13-methyl-tetradecanoyl, iso-C15) + Glycerol 3-phosphate => CMP + H+ + Phosphatidylglycerophosphate (13-methyltetradecanoyl, iso-C15) | cytosol | - | 537012.5.peg.4484 | -
PGPPI15: isopentadecanoyl-Phosphatidylglycerophosphate phosphohydrolase | H2O + Phosphatidylglycerophosphate (13-methyltetradecanoyl, iso-C15) => Phosphatidylglycerol (13-methyltetradecanoyl, iso-C15) + phosphate | cytosol | - | 537012.5.peg.4486 | -
PSSAI15: isopentadecanoyl-CDPdiacylglycerol-serine O-phosphatidyltransferase | CDP-1,2-diisopentadecanoylglycerol (13-methyl-tetradecanoyl, iso-C15) + L-serine => CMP + H+ + Phosphatidylserine (13-methyl-tetradecanoyl, iso-C15) | cytosol | - | 537012.5.peg.2583 | -
PSDI15: isopentadecanoyl-phosphatidylserine decarboxylase | H+ + Phosphatidylserine (13-methyl-tetradecanoyl, iso-C15) => CO2 + Phosphatidylethanolamine (13-methyl-tetradecanoyl, iso-C15) | cytosol | - | 537012.5.peg.2584 | -
ACOAAGPATI17: isoheptadecanoyl-1-acylglycerol-3-phosphate O-acyltransferase | 1-isoheptadecanoyl-sn-glycerol 3-phosphate (15-methyl-hexadecanoyl, iso-C17) + fa11coa, Iso-C17:0 CoA Isoheptadecanoyl-CoA => CoA + 1,2-diisoheptadecanoyl-sn-glycerol 3-phosphate (15-methyl-hexadecanoyl, iso-C17) | cytosol | - | 537012.5.peg.4454 | -
DASYNI17: isoheptadecanoyl-phosphatidate cytidylyltransferase | CTP + H+ + 1,2-diisoheptadecanoyl-sn-glycerol 3-phosphate (15-methyl-hexadecanoyl, iso-C17) => CDP-1,2-diisoheptadecanoylglycerol (15-methyl-hexadecanoyl, iso-C17) + Diphosphate | cytosol | - | 537012.5.peg.2666 | -
PGSAI17: isoheptadecanoyl-CDPdiacylglycerolsn-glycerol-3-phosphate 3-phosphatidyltransferase | CDP-1,2-diisoheptadecanoylglycerol (15-methyl-hexadecanoyl, iso-C17) + Glycerol 3-phosphate => CMP + H+ + Phosphatidylglycerophosphate (15-methyl-hexadecanoyl, iso-C17) | cytosol | - | 537012.5.peg.4484 | -
PGPPI17: isoheptadecanoyl-Phosphatidylglycerophosphate phosphohydrolase | H2O + Phosphatidylglycerophosphate (15-methyl-hexadecanoyl, iso-C17) => Phosphatidylglycerol (15-methyl-hexadecanoyl, iso-C17) + phosphate | cytosol | - | 537012.5.peg.4486 | -
PSSAI17: isoheptadecanoyl-CDPdiacylglycerol-serine O-phosphatidyltransferase | CDP-1,2-diisoheptadecanoylglycerol (15-methyl-hexadecanoyl, iso-C17) + L-serine => CMP + H+ + Phosphatidylserine (15-methyl-hexadecanoyl, iso-C17) | cytosol | - | 537012.5.peg.2583 | -
PSDI17: isoheptadecanoyl-phosphatidylserine decarboxylase | H+ + Phosphatidylserine (15-methyl-hexadecanoyl, iso-C17) => CO2 + Phosphatidylethanolamine (15-methyl-hexadecanoyl, iso-C17) | cytosol | - | 537012.5.peg.2584 | -
ACOAAGPATI16: isohexadecanoyl-1-acylglycerol-3-phosphate O-acyltransferase | 1-isohexadecanoyl-sn-glycerol 3-phosphate (14-methyl-pentadecanoyl, iso-C16) + fa6coa,Iso-C16:0 CoA Isohexadecanoyl-CoA => CoA + H+ + 1,2-diisohexadecanoyl-sn-glycerol 3-phosphate (14-methyl-pentadecanoyl, iso-C16) | cytosol | - | 537012.5.peg.4454 | -
DASYNI16: isohexadecanoyl-phosphatidate cytidylyltransferase | CTP + H+ + 1,2-diisohexadecanoyl-sn-glycerol 3-phosphate (14-methyl-pentadecanoyl, iso-C16) => CDP-1,2-diisohexadecanoylglycerol (14-methyl-pentadecanoyl, iso-C16) + Diphosphate | cytosol | - | 537012.5.peg.2666 | -
PGSAI16: isohexadecanoyl-CDPdiacylglycerolsn-glycerol-3-phosphate 3-phosphatidyltransferase | CDP-1,2-diisohexadecanoylglycerol (14-methyl-pentadecanoyl, iso-C16) + Glycerol 3-phosphate => CMP + H+ + Phosphatidylglycerophosphate (14-methylpentadecanoyl, iso-C16) | cytosol | - | 537012.5.peg.4484 | -
PGPPI16: isohexadecanoyl-Phosphatidylglycerophosphate phosphohydrolase | H2O + Phosphatidylglycerophosphate (14-methylpentadecanoyl, iso-C16) => Phosphatidylglycerol (14-methylpentadecanoyl, iso-C16) + phosphate | cytosol | - | 537012.5.peg.4486 | -
PSSAI16: isohexadecanoyl-CDPdiacylglycerol-serine O-phosphatidyltransferase | CDP-1,2-diisohexadecanoylglycerol (14-methyl-pentadecanoyl, iso-C16) + L-serine => CMP + H+ + Phosphatidylserine (14-methyl-pentadecanoyl, iso-C16) | cytosol | - | 537012.5.peg.2583 | -
PSDI16: isohexadecanoyl-phosphatidylserine decarboxylase | H+ + Phosphatidylserine (14-methyl-pentadecanoyl, iso-C16) => CO2 + Phosphatidylethanolamine (14-methyl-pentadecanoyl, iso-C16) | cytosol | - | 537012.5.peg.2584 | -
ACOAAGPATAI15: anteisopentadecanoyl-1-acylglycerol-3-phosphate O-acyltransferase | 1-anteisopentadecanoyl-sn-glycerol 3-phosphate (12-methyl-tetradecanoyl, anteiso-C15) + fa4coa,Anteiso-C15:0 CoA Anteisopentadecanoyl-CoA => CoA + H+ + 1,2-dianteisopentadecanoyl-sn-glycerol 3-phosphate (12-methyl-tetradecanoyl, anteiso-C15) | cytosol | - | 537012.5.peg.4454 | -
DASYNAI15: anteisopentadecanoyl-phosphatidate cytidylyltransferase | CTP + H+ + 1,2-dianteisopentadecanoyl-sn-glycerol 3-phosphate (12-methyl-tetradecanoyl, anteiso-C15) => CDP-1,2-dianteisopentadecanoylglycerol (12-methyl-tetradecanoyl, anteiso-C15) + Diphosphate | cytosol | - | 537012.5.peg.2666 | -
PGSAAI15: anteisopentadecanoyl-CDPdiacylglycerolsn-glycerol-3-phosphate 3-phosphatidyltransferase | CDP-1,2-dianteisopentadecanoylglycerol (12-methyl-tetradecanoyl, anteiso-C15) + Glycerol 3-phosphate => CMP + H+ + Phosphatidylglycerophosphate (12-methyl-tetradecanoyl, anteiso-C15) | cytosol | - | 537012.5.peg.4484 | -
PGPPAI15: anteisopentadecanoyl-Phosphatidylglycerophosphate phosphohydrolase | H2O + Phosphatidylglycerophosphate (12-methyl-tetradecanoyl, anteiso-C15) => Phosphatidylglycerol (12-methyl-tetradecanoyl, anteiso-C15) + phosphate | cytosol | - | 537012.5.peg.4486 | -
PSSAAI15: anteisopentadecanoyl-CDPdiacylglycerol-serine O-phosphatidyltransferase | CDP-1,2-dianteisopentadecanoylglycerol (12-methyl-tetradecanoyl, anteiso-C15) + L-serine => CMP + H+ + Phosphatidylserine (12-methyl-tetradecanoyl, anteiso-C15) | cytosol | - | 537012.5.peg.2583 | -
PSDAI15: anteisopentadecanoyl-phosphatidylserine decarboxylase | H+ + Phosphatidylserine (12-methyl-tetradecanoyl, anteiso-C15) => CO2 + Phosphatidylethanolamine (12-methyl-tetradecanoyl, anteiso-C15) | cytosol | - | 537012.5.peg.2584 | -
ACOAAGPATAI17: anteisoheptadecanoyl-1-acylglycerol-3-phosphate O-acyltransferase | 1-anteisoheptadecanoyl-sn-glycerol 3-phosphate (14-methyl-hexadecanoyl, anteiso-C17) + fa12coa,Anteiso-C17:0 CoA Anteisoheptadecanoyl-CoA => CoA + 1,2-dianteisoheptadecanoyl-sn-glycerol 3-phosphate (14-methyl-hexadecanoyl, anteiso-C17) | cytosol | - | 537012.5.peg.4454 | -
DASYNAI17: anteisoheptadecanoyl-phosphatidate cytidylyltransferase | CTP + H+ + 1,2-dianteisoheptadecanoyl-sn-glycerol 3-phosphate (14-methyl-hexadecanoyl, anteiso-C17) => CDP-1,2-dianteisoheptadecanoylglycerol (14-methyl-hexadecanoyl, anteiso-C17) + Diphosphate | cytosol | - | 537012.5.peg.2666 | -
PGSAAI17: anteisoheptadecanoyl-CDPdiacylglycerolsn-glycerol-3-phosphate 3-phosphatidyltransferase | CDP-1,2-dianteisoheptadecanoylglycerol (14-methyl-hexadecanoyl, anteiso-C17) + Glycerol 3-phosphate => CMP + H+ + Phosphatidylglycerophosphate (14-methyl-hexadecanoyl, anteiso-C17) | cytosol | - | 537012.5.peg.4484 | -
PGPPAI17: anteisoheptadecanoyl-Phosphatidylglycerophosphate phosphohydrolase | H2O + Phosphatidylglycerophosphate (14-methyl-hexadecanoyl, anteiso-C17) => Phosphatidylglycerol (14-methyl-hexadecanoyl, anteiso-C17) + phosphate | cytosol | - | 537012.5.peg.4486 | -
PSSAAI17: anteisoheptadecanoyl-CDPdiacylglycerol-serine O-phosphatidyltransferase | CDP-1,2-dianteisoheptadecanoylglycerol (14-methyl-hexadecanoyl, anteiso-C17) + L-serine => CMP + H+ + Phosphatidylserine (14-methyl-hexadecanoyl, anteiso-C17) | cytosol | - | 537012.5.peg.2583 | -
PSDAI17: anteisoheptadecanoyl-phosphatidylserine decarboxylase | H+ + Phosphatidylserine (14-methyl-hexadecanoyl, anteiso-C17) => CO2 + Phosphatidylethanolamine (14-methyl-hexadecanoyl, anteiso-C17) | cytosol | - | 537012.5.peg.2584 | -
DASYN120: CDP-diacylglycerol synthetase (n-C12:0) | CTP + H+ + 1,2-didodecanoyl-sn-glycerol 3-phosphate => CDP-1,2-didodecanoylglycerol + Diphosphate | cytosol | 2.7.7.41 | 537012.5.peg.2666 | -
PGSA120: Phosphatidylglycerol synthase (n-C12:0) | CDP-1,2-didodecanoylglycerol + Glycerol 3-phosphate => CMP + H+ + Phosphatidylglycerophosphate (didodecanoyl, n-C12:0) | cytosol | 2.7.8.5 | 537012.5.peg.4484 | -
PGPP120: phosphatidylglycerol phosphate phosphatase (n-C14:0) | H2O + Phosphatidylglycerophosphate (didodecanoyl, n-C12:0) => Phosphatidylglycerol (didodecanoyl, n-C12:0) + phosphate | cytosol | 3.1.3.27 | 537012.5.peg.4486 | -
PSSA120: Phosphatidylserine syntase (n-C12:0) | CDP-1,2-didodecanoylglycerol + L-serine => CMP + H+ + phosphatidylserine (didodecanoyl, n-C12:0) | cytosol | 2.7.8.8 | 537012.5.peg.2583 | -
PSD120: Phosphatidylserine decarboxylase (n-C12:0) | H+ + phosphatidylserine (didodecanoyl, n-C12:0) => CO2 + phosphatidylethanolamine (didodecanoyl, n-C12:0) | cytosol | 4.1.1.65 | 537012.5.peg.2584 | -
AGPAT140: 1-tetradecanoyl-sn-glycerol 3-phosphate O-acyltransferase (n-C14:0) | 1-tetradecanoyl-sn-glycerol 3-phosphate + Myristoyl-ACP (n-C14:0ACP) => acyl carrier protein + 1,2-ditetradecanoyl-sn-glycerol 3-phosphate | cytosol | 2.3.1.51 | 537012.5.peg.4454 | -
AGPAT141: 1-tetradec-7-enoyl-sn-glycerol 3-phosphate O-acyltransferase (n-C14:1) | 1-tetradec-7-enoyl-sn-glycerol 3-phosphate + cis-tetradec-7-enoyl-[acyl-carrier protein] (n-C14:1) => acyl carrier protein + 1,2-ditetradec-7-enoyl-sn-glycerol 3-phosphate | cytosol | 2.3.1.51 | 537012.5.peg.4454 | -
DASYN141: CDP-diacylglycerol synthetase (n-C14:1) | CTP + H+ + 1,2-ditetradec-7-enoyl-sn-glycerol 3-phosphate => CDP-1,2-ditetradec-7-enoylglycerol + Diphosphate | cytosol | 2.7.7.41 | 537012.5.peg.2666 | -
PGSA141: Phosphatidylglycerol synthase (n-C14:1) | CDP-1,2-ditetradec-7-enoylglycerol + Glycerol 3-phosphate => CMP + H+ + Phosphatidylglycerophosphate (ditetradec-7-enoyl, n-C14:1) | cytosol | - | 537012.5.peg.4484 | -
PGPP141: phosphatidylglycerol phosphate phosphatase (n-C14:1) | H2O + Phosphatidylglycerophosphate (ditetradec-7-enoyl, n-C14:1) => Phosphatidylglycerol (ditetradec-7-enoyl, n-C14:1) + phosphate | cytosol | - | 537012.5.peg.4486 | -
PSSA141: Phosphatidylserine syntase (n-C14:1) | CDP-1,2-ditetradec-7-enoylglycerol + L-serine => CMP + H+ + phosphatidylserine (ditetradec-7-enoyl, n-C14:1) | cytosol | - | 537012.5.peg.2583 | -
PSD141: Phosphatidylserine decarboxylase (n-C14:1) | H+ + phosphatidylserine (ditetradec-7-enoyl, n-C14:1) => CO2 + phosphatidylethanolamine (ditetradec-7-enoyl, n-C14:1) | cytosol | - | 537012.5.peg.2584 | -
AGPAT160: 1-hexadecanoyl-sn-glycerol 3-phosphate O-acyltransferase (n-C16:0) | 1-hexadecanoyl-sn-glycerol 3-phosphate + Palmitoyl-ACP (n-C16:0ACP) => acyl carrier protein + 1,2-dihexadecanoyl-sn-glycerol 3-phosphate | cytosol | 2.3.1.51 | 537012.5.peg.4454 | -
AGPAT161: 1-hexadec-7-enoyl-sn-glycerol 3-phosphate O-acyltransferase (n-C16:1) | 1-hexadec-9-enoyl-sn-glycerol 3-phosphate + cis-hexadec-9-enoyl-[acyl-carrier protein] (n-C16:1) => acyl carrier protein + 1,2-dihexadec-9-enoyl-sn-glycerol 3-phosphate | cytosol | 2.3.1.51 | 537012.5.peg.4454 | -
DASYN161: CDP-diacylglycerol synthetase (n-C16:1) | CTP + H+ + 1,2-dihexadec-9-enoyl-sn-glycerol 3-phosphate => CDP-1,2-dihexadec-9-enoylglycerol + Diphosphate | cytosol | 2.7.7.41 | 537012.5.peg.2666 | -
PGSA161: Phosphatidylglycerol synthase (n-C16:1) | CDP-1,2-dihexadec-9-enoylglycerol + Glycerol 3-phosphate => CMP + H+ + Phosphatidylglycerophosphate (dihexadec-9-enoyl, n-C16:1) | cytosol | 2.7.8.5 | 537012.5.peg.4484 | -
PGPP161: phosphatidylglycerol phosphate phosphatase (n-C16:1) | H2O + Phosphatidylglycerophosphate (dihexadec-9-enoyl, n-C16:1) => Phosphatidylglycerol (dihexadec-9-enoyl, n-C16:1) + phosphate | cytosol | 3.1.3.27 | 537012.5.peg.4486 | -
PSSA161: Phosphatidylserine syntase (n-C16:1) | CDP-1,2-dihexadec-9-enoylglycerol + L-serine => CMP + H+ + phosphatidylserine (dihexadec-9-enoyl, n-C16:1) | cytosol | 2.7.8.8 | 537012.5.peg.2583 | -
PSD161: Phosphatidylserine decarboxylase (n-C16:1) | H+ + phosphatidylserine (dihexadec-9-enoyl, n-C16:1) => CO2 + phosphatidylethanolamine (dihexadec-9enoyl, n-C16:1) | cytosol | 4.1.1.65 | 537012.5.peg.2584 | -
AGPAT180: 1-octadecanoyl-sn-glycerol 3-phosphate O-acyltransferase (n-C18:0) | 1-octadecanoyl-sn-glycerol 3-phosphate + Octadecanoyl-ACP (n-C18:0ACP) => acyl carrier protein + 1,2-dioctadecanoyl-sn-glycerol 3-phosphate | cytosol | 2.3.1.51 | 537012.5.peg.4454 | -
AGPAT181: 1-octadec-7-enoyl-sn-glycerol 3-phosphate O-acyltransferase (n-C18:1) | 1-octadec-11-enoyl-sn-glycerol 3-phosphate + cis-octadec-11-enoyl-[acyl-carrier protein] (n-C18:1) => acyl carrier protein + 1,2-dioctadec-11-enoyl-sn-glycerol 3-phosphate | cytosol | 2.3.1.51 | 537012.5.peg.4454 | -
DASYN181: CDP-diacylglycerol synthetase (n-C18:1) | CTP + H+ + 1,2-dioctadec-11-enoyl-sn-glycerol 3-phosphate => CDP-1,2-dioctadec-11-enoylglycerol + Diphosphate | cytosol | 2.7.7.41 | 537012.5.peg.2666 | -
PGSA181: Phosphatidylglycerol synthase (n-C18:1) | CDP-1,2-dioctadec-11-enoylglycerol + Glycerol 3-phosphate => CMP + H+ + Phosphatidylglycerophosphate (dioctadec-11-enoyl, n-C18:1) | cytosol | 2.7.8.5 | 537012.5.peg.4484 | -
PGPP181: phosphatidylglycerol phosphate phosphatase (n-C18:1) | H2O + Phosphatidylglycerophosphate (dioctadec-11-enoyl, n-C18:1) => Phosphatidylglycerol (dioctadec-11-enoyl, n-C18:1) + phosphate | cytosol | 3.1.3.27 | 537012.5.peg.4486 | -
PSSA181: Phosphatidylserine syntase (n-C18:1) | CDP-1,2-dioctadec-11-enoylglycerol + L-serine => CMP + H+ + phosphatidylserine (dioctadec-11-enoyl, n-C18:1) | cytosol | 2.7.8.8 | 537012.5.peg.2583 | -
PSD181: Phosphatidylserine decarboxylase (n-C18:1) | H+ + phosphatidylserine (dioctadec-11-enoyl, n-C18:1) => CO2 + phosphatidylethanolamine (dioctadec-11-enoyl, n-C18:1) | cytosol | 4.1.1.65 | 537012.5.peg.2584 | -
DAGK120: diacylglycerol kinase (n-C12:0) | 1,2-Diacyl-sn-glycerol (didodecanoyl, n-C12:0) + ATP => ADP + H+ + 1,2-didodecanoyl-sn-glycerol 3-phosphate | cytosol | - | 537012.5.peg.4116 | -
DAGK140: diacylglycerol kinase (n-C14:0) | 1,2-Diacyl-sn-glycerol (ditetradecanoyl, n-C14:0) + ATP => ADP + H+ + 1,2-ditetradecanoyl-sn-glycerol 3-phosphate | cytosol | - | 537012.5.peg.4116 | -
DAGK141: diacylglycerol kinase (n-C14:1) | 1,2-Diacyl-sn-glycerol (ditetradec-7-enoyl, n-C14:1) + ATP => ADP + H+ + 1,2-ditetradec-7-enoyl-sn-glycerol 3-phosphate | cytosol | - | 537012.5.peg.4116 | -
DAGK160: diacylglycerol kinase (n-C16:0) | 1,2-Diacyl-sn-glycerol (dihexadecanoyl, n-C16:0) + ATP => ADP + H+ + 1,2-dihexadecanoyl-sn-glycerol 3-phosphate | cytosol | 2.7.1.107 | 537012.5.peg.4116 | -
DAGK161: diacylglycerol kinase (n-C16:1) | 1,2-Diacyl-sn-glycerol (dihexadec-9-enoyl, n-C16:1) + ATP => ADP + H+ + 1,2-dihexadec-9-enoyl-sn-glycerol 3-phosphate | cytosol | - | 537012.5.peg.4116 | -
DAGK180: diacylglycerol kinase (n-C18:0) | 1,2-Diacyl-sn-glycerol (dioctadecanoyl, n-C18:0) + ATP => ADP + H+ + 1,2-dioctadecanoyl-sn-glycerol 3-phosphate | cytosol | - | 537012.5.peg.4116 | -
DAGK181: diacylglycerol kinase (n-C18:1) | 1,2-Diacyl-sn-glycerol (dioctadec-11-enoyl, n-C18:1) + ATP => ADP + H+ + 1,2-dioctadec-11-enoyl-sn-glycerol 3-phosphate | cytosol | - | 537012.5.peg.4116 | -
GPDDA1: Glycerophosphodiester Phosphodiesterase (Glycerophosphocholine) | sn-Glycero-3-phosphocholine + H2O => Choline + Glycerol 3-phosphate + H+ | cytosol | 3.1.4.2, 3.1.4.46 | (537012.5.peg.1912 and 537012.5.peg.1913) or 537012.5.peg.3595 or 537012.5.peg.3640 or (537012.5.peg.4526 and 537012.5.peg.4527) or 537012.5.peg.4536 | -
G3PCT: glycerol-3-phosphate cytidylyltransferase | CTP + Glycerol 3-phosphate + H+ => CDPglycerol + Diphosphate | cytosol | 2.7.7.39 | 537012.5.peg.1315 | -
G3PD1: Glycerol-3-Phosphate Dehydrogenase (NAD) | Glycerol 3-phosphate + NAD+ <=> Dihydroxyacetone phosphate + H+ + NADH | cytosol | 1.1.1.8, 1.1.1.94 | 537012.5.peg.781 | -
ALKP: Alkaline Phosphatase | Dihydroxyacetone phosphate + H2O => glycerone + phosphate | cytosol | 3.1.3, 3.1.3.1, 3.1.3.2 | (537012.5.peg.1023 and 537012.5.peg.1024) or 537012.5.peg.3221 | -
DHAK: dihydroxyacetone kinase | ATP + glycerone => ADP + Dihydroxyacetone phosphate + H+ | cytosol | 2.7.1.29 | 537012.5.peg.4634 and 537012.5.peg.4635 | -
G3PD2: glycerol-3-phosphate dehydrogenase (NADP) | Glycerol 3-phosphate + NADP+ <=> Dihydroxyacetone phosphate + H+ + NADPH | cytosol | 1.1.1.94 | 537012.5.peg.781 | -
GPDDA2: Glycerophosphodiester phosphodiesterase (Glycerophosphoethanolamine) | sn-Glycero-3-phosphoethanolamine + H2O => Ethanolamine + Glycerol 3-phosphate + H+ | cytosol | 3.1.4.2, 3.1.4.46 | (537012.5.peg.1912 and 537012.5.peg.1913) or 537012.5.peg.3595 or 537012.5.peg.3640 or (537012.5.peg.4526 and 537012.5.peg.4527) or 537012.5.peg.4536 | -
GPDDA4: Glycerophosphodiester phosphodiesterase (Glycerophosphoglycerol) | Glycerophosphoglycerol + H2O => Glycerol 3-phosphate + Glycerol + H+ | cytosol | 3.1.4.46 | (537012.5.peg.1912 and 537012.5.peg.1913) or 537012.5.peg.3595 or 537012.5.peg.3640 or (537012.5.peg.4526 and 537012.5.peg.4527) or 537012.5.peg.4536 | -
IAHDGK: anteisoheptadecanoyl-Diacylglycerol kinase | 1,2-Dianteisoheptadecanoyl-sn-glycerol + ATP => ADP + H+ + 1,2-dianteisoheptadecanoyl-sn-glycerol 3-phosphate (14-methyl-hexadecanoyl, anteiso-C17) | cytosol | - | 537012.5.peg.4116 | -
IAPDGK: anteisopentadecanoyl-Diacylglycerol kinase | 1,2-Dianteisopentadecanoyl-sn-glycerol + ATP => ADP + H+ + 1,2-dianteisopentadecanoyl-sn-glycerol 3-phosphate (12-methyl-tetradecanoyl, anteiso-C15) | cytosol | - | 537012.5.peg.4116 | -
IHDGK: isoheptadecanoyl-Diacylglycerol kinase | 1,2-Diisoheptadecanoyl-sn-glycerol + ATP => ADP + H+ + 1,2-diisoheptadecanoyl-sn-glycerol 3-phosphate (15-methyl-hexadecanoyl, iso-C17) | cytosol | - | 537012.5.peg.4116 | -
IHXDGK: isohexadecanoyl-Diacylglycerol kinase | 1,2-Diisohexadecanoyl-sn-glycerol + ATP => ADP + H+ + 1,2-diisohexadecanoyl-sn-glycerol 3-phosphate (14-methyl-pentadecanoyl, iso-C16) | cytosol | - | 537012.5.peg.4116 | -
IPDGK: isopentadecanoyl-Diacylglycerol kinase | 1,2-Diisopentadecanoyl-sn-glycerol + ATP => ADP + H+ + 1,2-diisopentadecanoyl-sn-glycerol 3-phosphate (13-methyl-tetradecanoyl, iso-C15) | cytosol | - | 537012.5.peg.4116 | -
ITDGK: isotetradecanoyl-Diacylglycerol kinase | 1,2-Diisotetradecanoyl-sn-glycerol + ATP => ADP + H+ + 1,2-diisotetradecanoyl-sn-glycerol 3-phosphate (12-methyl-tridecanoyl, iso-C14) | cytosol | - | 537012.5.peg.4116 | -

Genes: 537012.5.peg.4240, 537012.5.peg.4454, 537012.5.peg.1023, 537012.5.peg.1024, 537012.5.peg.3221, 537012.5.peg.2620, 537012.5.peg.845, 537012.5.peg.4116, 537012.5.peg.2666, 537012.5.peg.4634, 537012.5.peg.4635, 537012.5.peg.1315, 537012.5.peg.781, 537012.5.peg.1912, 537012.5.peg.1913, 537012.5.peg.3595, 537012.5.peg.3640, 537012.5.peg.4526, 537012.5.peg.4527, 537012.5.peg.4536, 537012.5.peg.4486, 537012.5.peg.4484, 537012.5.peg.2584, 537012.5.peg.2583